One subsystem of iPfu, Genome-scale metabolic model of Pyrococcus furiosus Strain DSM 3638 (zhanglab/GEM-iPfu), a genome-scale metabolic model of an organism or community that the file does not name: 15 reactions and 16 genes.

1. Cystathionine gamma-lyase (gamma-cystathionase), EC 2.5.1.48
   L-Cysteine (Cys-L) + O-Phospho-L-homoserine <-> Phosphate + L-Cystathionine  (cytosol)
   Genes: PF1266
   Evidence: PMID 16046084
   Note: "Introduced to complete biosynthesis of Methionine from Cysteine. The two reactions previously associated with PF1266 were likely misannotated (R01287 and R00654) and have been replaced with CGS and CBL (R01286) based on literature (pmid:16046084)"

2. L-cystathionine L-homocysteine-lyase (deaminating; pyruvate-forming), EC 4.4.1.13
   H2O + L-Cystathionine <-> Ammonia + Pyruvate (Pyr) + L-Homocysteine  (cytosol)
   Evidence: PMID 16046084
   Note: "Introduced to complete biosynthesis of Methionine from Cysteine. The two reactions previously associated with PF1266 were likely misannotated (R01287 and R00654) and have been replaced with CGS and CBL (R01286) based on literature (pmid:16046084)"

3. S-Adenosyl-L-homocysteine hydrolase, EC 3.3.1.1
   H2O + S-Adenosyl-L-homocysteine <-> L-Homocysteine + Adenosine  (cytosol)
   Genes: PF0343

4. L-Cysteine:NADP+ oxidoreductase (Pdo and TrxR), EC 1.8.1.6
   NADP + 2 L-Cysteine (Cys-L) -> NADPH + Proton (H+) + L-Cystine  (cytosol)
   Genes: PF1422 and PF0094
   Evidence: PMID 26727899

5. L-Cysteine:NAD+ oxidoreductase (TrxR and Pdo), EC 1.8.1.6
   NAD + 2 L-Cysteine (Cys-L) -> NADH + Proton (H+) + L-Cystine  (cytosol)
   Genes: PF1422 and PF0094
   Evidence: PMID 26727899

6. Protein-dithiol:NAD+ oxidoreductase (Pdo), EC 1.8.1.8
   NAD + Protein dithiol (Pdo-ox) -> NADH + Proton (H+) + Protein disulfide (Pdo-red)  (cytosol)
   Genes: PF0094
   Evidence: PMID 26727899
   Note: "see R03914 (NADPH)"

7. Protein-dithiol:NADP+ oxidoreductase (Pdo), EC 1.8.1.8
   NADP + Protein dithiol (Pdo-ox) -> NADPH + Proton (H+) + Protein disulfide (Pdo-red)  (cytosol)
   Genes: PF0094
   Evidence: PMID 26727899

8. S-methyl-5-thioadenosine amidohydrolase, EC 3.5.4.31
   H2O + 5-Methylthioadenosine <-> Ammonia + 5'-S-Methyl-5'-thioinosine  (cytosol)
   Genes: PF1538

9. GDP-dependent 3-Methylthiopropionate:CoA synthetase (ACS2-G, ACS3-G, ACS4-G, ACS5-G), EC 6.2.1.13
   Phosphate + GDP + 3-(Methylthio)propanoyl-CoA -> Coenzyme A (CoA) + GTP + 3-(Methylthio)propanoate  (cytosol)
   Genes: PF1787 and (PF1838 or PF1085 or PF0233 or PF0532)
   Evidence: PMID 24669200

10. ADP-dependent 3-Methylthiopropionate:CoA synthetase (ACS2-A, ACS3-A, ACS4-A, ACS5-A), EC 6.2.1.13
   ADP + Phosphate + 3-(Methylthio)propanoyl-CoA -> ATP + Coenzyme A (CoA) + 3-(Methylthio)propanoate  (cytosol)
   Genes: PF1837 and (PF1838 or PF1085 or PF0233 or PF0532)
   Evidence: PMID 24669200
   Note: "changed compounds in reaction R10820 from AMP+PPi to ADP + Pi based on literature."

11. 2-aminobutanoate:2-oxoglutarate aminotransferase (BcAT), EC 2.6.1.-
   2-Oxoglutarate (Akg) + (S)-2-Aminobutanoate <-> L-Glutamic acid (Glu-L) + 2-Oxobutanoate  (cytosol)
   Genes: PF0121
   Evidence: PMID 24687296

12. GDP-dependent Thioglycolate:CoA synthetase (ACS1-G, ACS5-G), EC 6.2.1.13
   Phosphate + GDP + Thioglycolyl-CoA -> Coenzyme A (CoA) + GTP + Thioglycolate  (cytosol)
   Genes: PF1787 and (PF1838 or PF1540)
   Evidence: PMID 24669200

13. Methionine aminopeptidase, EC 3.4.19.5
   H2O + methionine dipeptide <-> L-Methionine (Met-L) + Proteinogenic amino acid  (cytosol)
   Genes: PF0541

14. ATP:L-methionine S-adenosyltransferase, EC 2.5.1.6
   H2O + ATP + L-Methionine (Met-L) -> Phosphate + Diphosphate + S-Adenosyl-L-methionine (SAM)  (cytosol)
   Genes: PF1866

15. S-adenosyl-L-methionine:DNA (cytosine-5-)-methyltransferase, EC 2.1.1.37
   S-Adenosyl-L-methionine (SAM) + DNA cytosine <-> S-Adenosyl-L-homocysteine + DNA 5-methylcytosine  (cytosol)
   Genes: PF0049

Subsystem: "Cysteine and methionine metabolism"